Murein Biosynthesis in an organism or community that the file does not name
Subsystem of iLF82_1304 (pascalaldo/bigg_models_data), a genome-scale metabolic model of an organism or community that the file does not name. It holds 15 reactions and 10 genes.
The model file names no subsystems; reactions are grouped by the subsystem or pathway that their identifiers have in BiGG, VMH, KEGG or MetaCyc, so a group may be only a fragment of its pathway.

- 2 Undecaprenyl-diphospho-N-acetylmuramoyl-(N-acetylglucosamine)-L-ala-D-glu-meso-2,6-diaminopimeloyl-D-ala-D-ala [cytosol] → 2 H+ [cytosol] + two linked disacharide pentapeptide murein units (uncrosslinked, middle of chain) [periplasm] + 2 Undecaprenyl diphosphate [cytosol]. murein polymerizing transglycosylase, encoded by (LF82_1390 and LF82_2714) or (LF82_1391 and LF82_2714) or (LF82_2714 and LF82_1599).
- two linked disacharide pentapeptide murein units (uncrosslinked, middle of chain) → D-Alanine + two disacharide linked murein units, pentapeptide crosslinked tetrapeptide (A2pm->D-ala) (middle of chain) in the periplasm. murein crosslinking transpeptidase 1A:(A2pm->D-ala) (periplasm), encoded by LF82_0760 or LF82_1392 or LF82_1391 or LF82_1390.
- H2O + two disacharide linked murein units, pentapeptide crosslinked tetrapeptide (A2pm->D-ala) (middle of chain) → D-Alanine + two disacharide linked murein units, tetrapeptide corsslinked tetrapeptide (A2pm->D-ala) (middle of chain) in the periplasm. murein D,D-carboxypeptidase (murein5px4p) (periplasm) (EC 3.4.16.4), encoded by LF82_0429 or LF82_0430 or LF82_0431 or LF82_0432.
- H2O + two disacharide linked murein units, pentapeptide crosslinked tetrapeptide (A2pm->D-ala) (middle of chain) → D-Alanyl-D-alanine + two disacharide linked murein units, tripeptide crosslinked tetrapeptide (A2pm->D-ala) (middle of chain) in the periplasm. murein L,D-carboxypeptidase (murein5px4p) (periplasm) (EC 3.4.17.13), no gene assigned.
- two linked disacharide pentapeptide murein units (uncrosslinked, middle of chain) → D-Alanyl-D-alanine + two disacharide linked murein units, pentapeptide corsslinked tripeptide (A2pm->A2pm) (middle of chain) in the periplasm. murein crosslinking transpeptidase 1B:(A2pm->A2pm) (periplasm), encoded by LF82_1391 or LF82_1390.
- H2O + two disacharide linked murein units, pentapeptide corsslinked tripeptide (A2pm->A2pm) (middle of chain) → D-Alanyl-D-alanine + two disacharide linked murein units, tripeptide crosslinked tripeptide (A2pm->A2pm) (middle of chain) in the periplasm. murein L,D-carboxypeptidase (murein5px3p) (periplasm) (EC 3.4.17.13), no gene assigned.
- H2O + two linked disacharide pentapeptide murein units (uncrosslinked, middle of chain) → D-Alanine + two linked disacharide pentapeptide and tetrapeptide murein units (uncrosslinked, middle of chain) in the periplasm. murein D,D-carboxypeptidase (murein5p5p) (periplasm) (EC 3.4.16.4), encoded by LF82_0429 or LF82_0430 or LF82_0431 or LF82_0432.
- H2O + two linked disacharide pentapeptide and tetrapeptide murein units (uncrosslinked, middle of chain) → D-Alanine + two linked disacharide tetrapeptide murein units (uncrosslinked, middle of chain) in the periplasm. murein D,D-carboxypeptidase (murein5p4p) (periplasm) (EC 3.4.16.4), encoded by LF82_0429 or LF82_0430 or LF82_0431 or LF82_0432.
- H2O + two linked disacharide tetrapeptide murein units (uncrosslinked, middle of chain) → D-Alanine + two linked disacharide tetrapeptide and tripeptide murein units (uncrosslinked, middle of chain) in the periplasm. murein L,D-carboxypeptidase (murein4p4p) (periplasm) (EC 3.4.17.13), no gene assigned.
- H2O + two linked disacharide tetrapeptide and tripeptide murein units (uncrosslinked, middle of chain) → D-Alanine + two linked disacharide tripeptide murein units (uncrosslinked, middle of chain) in the periplasm. murein L,D-carboxypeptidase (murein4p3p) (periplasm) (EC 3.4.17.13), no gene assigned.
- H2O + two linked disacharide pentapeptide murein units (uncrosslinked, middle of chain) → D-Alanyl-D-alanine + two linked disacharide pentapeptide and tripeptide murein units (uncrosslinked, middle of chain) in the periplasm. murein L,D-carboxypeptidase (murein5p5p) (periplasm) (EC 3.4.17.13), no gene assigned.
- H2O + two linked disacharide pentapeptide and tripeptide murein units (uncrosslinked, middle of chain) → D-Alanine + two linked disacharide tetrapeptide and tripeptide murein units (uncrosslinked, middle of chain) in the periplasm. murein D,D-carboxypeptidase (murein5p3p) (periplasm) (EC 3.4.16.4), encoded by LF82_0429 or LF82_0430 or LF82_0431 or LF82_0432.
- two linked disacharide pentapeptide murein units (uncrosslinked, middle of chain) [periplasm] + Undecaprenyl-diphospho-N-acetylmuramoyl-(N-acetylglucosamine)-L-ala-D-glu-meso-2,6-diaminopimeloyl-D-ala-D-ala [cytosol] → H+ [cytosol] + three linked disacharide pentapeptide murein units (uncrosslinked, middle of chain) [periplasm] + Undecaprenyl diphosphate [cytosol]. murein polymerizing transglycosylase 2 (three linked units), encoded by (LF82_1390 and LF82_2714) or (LF82_1391 and LF82_2714) or (LF82_2714 and LF82_1599).
- three linked disacharide pentapeptide murein units (uncrosslinked, middle of chain) → 2 D-Alanine + three disacharide linked murein units (pentapeptide crosslinked tetrapeptide (A2pm->D-ala) tetrapeptide corsslinked tetrapeptide (A2pm->D-ala)) (middle of chain) in the periplasm. murein crosslinking transpeptidase 1A:(A2pm->D-ala) (periplasm), encoded by LF82_0760 or LF82_1392 or LF82_1390 or LF82_1391.
- H2O + three disacharide linked murein units (pentapeptide crosslinked tetrapeptide (A2pm->D-ala) tetrapeptide corsslinked tetrapeptide (A2pm->D-ala)) (middle of chain) → D-Alanine + three disacharide linked murein units (tetrapeptide crosslinked tetrapeptide (A2pm->D-ala) & tetrapeptide corsslinked tetrapeptide (A2pm->D-ala)) (middle of chain) in the periplasm. murein D,D-carboxypeptidase (murein5px4px4p) (periplasm) (EC 3.4.16.4), encoded by LF82_0429 or LF82_0430 or LF82_0431 or LF82_0432.